Arginine and proline metabolism - Burkholderia thailandensis MSMB59
KEGG pathway btv00330
Organism: Burkholderia thailandensis MSMB59 (Prokaryotes > Bacteria > Betaproteobacteria > Burkholderia)
Derived from the reference map by orthology, which does not show that the pathway is active here.
Only part of this genome's gene assignments is listed here.
Class: Metabolism > Amino acid metabolism

## Arginine succinyltransferase pathway, arginine => glutamate (module M00879, complete in this genome)
Step 1: L-Arginine => N2-Succinyl-L-arginine. Succinyl-CoA + L-Arginine <=> CoA + N2-Succinyl-L-arginine (R00832, EC 2.3.1.109). Catalysed by arginine N-succinyltransferase: aruF (BTHA_1571), astA (BTHA_1572).
Step 2: N2-Succinyl-L-arginine => N2-Succinyl-L-ornithine. N2-Succinyl-L-arginine + 2 H2O <=> N2-Succinyl-L-ornithine + CO2 + 2 Ammonia (R04189, EC 3.5.3.23). Catalysed by succinylarginine dihydrolase: astB (BTHA_1574).
Step 3: N2-Succinyl-L-ornithine => N-Succinyl-L-glutamate 5-semialdehyde. N2-Succinyl-L-ornithine + 2-Oxoglutarate <=> N-Succinyl-L-glutamate 5-semialdehyde + L-Glutamate (R04217, EC 2.6.1.81). Catalysed by succinylornithine aminotransferase: astC (BTHA_1570).
Step 4: N-Succinyl-L-glutamate 5-semialdehyde => N-Succinyl-L-glutamate. N-Succinyl-L-glutamate 5-semialdehyde + NAD+ + H2O <=> N-Succinyl-L-glutamate + NADH + H+ (R05049, EC 1.2.1.71). Catalysed by succinylglutamic semialdehyde dehydrogenase: astD (BTHA_1573).
Step 5: N-Succinyl-L-glutamate => L-Glutamate. N-Succinyl-L-glutamate + H2O <=> L-Glutamate + Succinate (R00411, EC 3.5.1.96). Catalysed by succinylglutamate desuccinylase: astE (BTHA_1575).

## Proline biosynthesis, glutamate => proline (module M00015, complete in this genome)
Step 1: L-Glutamate => L-Glutamyl 5-phosphate. ATP + L-Glutamate <=> ADP + L-Glutamyl 5-phosphate (R00239, EC 2.7.2.11). Catalysed by glutamate 5-kinase: proB (BTHA_931).
Step 2: L-Glutamyl 5-phosphate => L-Glutamate 5-semialdehyde. L-Glutamate 5-semialdehyde + Orthophosphate + NADP+ <=> L-Glutamyl 5-phosphate + NADPH + H+ (R03313, EC 1.2.1.41). Catalysed by glutamate-5-semialdehyde dehydrogenase: proA (BTHA_998).
Step 3: L-Glutamate 5-semialdehyde <=> (S)-1-Pyrroline-5-carboxylate. L-Glutamate 5-semialdehyde <=> (S)-1-Pyrroline-5-carboxylate + H2O (R03314). Non-enzymatic.
Step 4: (S)-1-Pyrroline-5-carboxylate <=> L-Proline. L-Proline + NADP+ <=> (S)-1-Pyrroline-5-carboxylate + NADPH + H+ (R01251, EC 1.5.1.2). Catalysed by pyrroline-5-carboxylate reductase: proC (BTHA_1070).

## Proline degradation, proline => glutamate (module M00970, complete in this genome)
Step 1: L-Proline => (S)-1-Pyrroline-5-carboxylate. L-Proline + Quinone <=> (S)-1-Pyrroline-5-carboxylate + Hydroquinone (R01253, EC 1.5.5.2). Catalysed by proline dehydrogenase: BTHA_1150; RHH-type transcriptional regulator, proline utilization regulon repressor / proline dehydrogenase / delta 1-pyrroline-5-carboxylate dehydrogenase: BTHA_372.
Step 2: (S)-1-Pyrroline-5-carboxylate <=> L-Glutamate 5-semialdehyde. L-Glutamate 5-semialdehyde <=> (S)-1-Pyrroline-5-carboxylate + H2O (R03314). Non-enzymatic.
Step 3: L-Glutamate 5-semialdehyde => L-Glutamate. L-Glutamate 5-semialdehyde + NADP+ + H2O <=> L-Glutamate + NADPH + H+ (R13148, EC 1.2.1.88). Catalysed by RHH-type transcriptional regulator, proline utilization regulon repressor / proline dehydrogenase / delta 1-pyrroline-5-carboxylate dehydrogenase: BTHA_372.

## GABA biosynthesis, prokaryotes, putrescine => GABA (module M00136, partly present)
Step 1: Putrescine => gamma-L-Glutamylputrescine. Reaction R07414.
Step 2: gamma-L-Glutamylputrescine => gamma-Glutamyl-gamma-aminobutyraldehyde. gamma-L-Glutamylputrescine + H2O + Oxygen <=> gamma-Glutamyl-gamma-aminobutyraldehyde + Ammonia + Hydrogen peroxide (R07415, EC 1.4.3.-). Catalysed by gamma-glutamylputrescine oxidase: BTHA_4204, BTHA_5505.
Step 3: gamma-Glutamyl-gamma-aminobutyraldehyde => 4-(L-gamma-Glutamylamino)butanoate. gamma-Glutamyl-gamma-aminobutyraldehyde + NAD+ + H2O <=> 4-(L-gamma-Glutamylamino)butanoate + NADH + H+ (R07417, EC 1.2.1.99). Catalysed by 4-(gamma-glutamylamino)butanal dehydrogenase: BTHA_5517. Alternatively: gamma-Glutamyl-gamma-aminobutyraldehyde + NADP+ + H2O <=> 4-(L-gamma-Glutamylamino)butanoate + NADPH + H+ (R07418, EC 1.2.1.99). Catalysed by 4-(gamma-glutamylamino)butanal dehydrogenase: BTHA_5517.
Step 4: 4-(L-gamma-Glutamylamino)butanoate => 4-Aminobutanoate. Reaction R07419.

## Polyamine biosynthesis, arginine => agmatine => putrescine => spermidine (module M00133, partly present)
Step 1: L-Arginine => Agmatine. L-Arginine <=> Agmatine + CO2 (R00566, EC 4.1.1.19). Catalysed by arginine decarboxylase: BTHA_3048.
Step 2: Agmatine => Putrescine. Agmatine + H2O <=> Putrescine + Urea (R01157, EC 3.5.3.11). Catalysed by agmatinase: speB (BTHA_5518).
Step 3: New starting compound: S-Adenosyl-L-methionine => S-Adenosylmethioninamine. Reaction R00178.
Step 4: S-Adenosylmethioninamine + Putrescine => Spermidine. Reaction R01920.

## Further reactions
- N4-Acetylaminobutanal => 4-Acetamidobutanoate. N4-Acetylaminobutanal + NAD+ + H2O <=> 4-Acetamidobutanoate + NADH + H+ (R05050, EC 1.2.1.3). Catalysed by aldehyde dehydrogenase (NAD+): BTHA_2101, BTHA_3032.
- (S)-1-Pyrroline-5-carboxylate <=> L-Proline. L-Proline + NAD+ <=> (S)-1-Pyrroline-5-carboxylate + NADH + H+ (R01248, EC 1.5.1.2). Catalysed by pyrroline-5-carboxylate reductase: proC.
- 4-Guanidinobutanamide => 4-Guanidinobutanoate. 4-Guanidinobutanamide + H2O <=> 4-Guanidinobutanoate + Ammonia (R03180, EC 3.5.1.4). Catalysed by amidase: BTHA_3713, BTHA_4373, BTHA_4765, BTHA_598.
- 4-Guanidinobutanoate <=> 4-Aminobutanoate. 4-Guanidinobutanoate + H2O <=> 4-Aminobutanoate + Urea (R01990, EC 3.5.3.7). Catalysed by guanidinobutyrase: speB (BTHA_4314).
- 4-Aminobutyraldehyde => 4-Aminobutanoate. 4-Aminobutyraldehyde + NADP+ + H2O <=> 4-Aminobutanoate + NADPH + H+ (R01986, EC 1.2.1.3). Catalysed by aldehyde dehydrogenase (NAD+): BTHA_2101, BTHA_3032.
- 4-Aminobutyraldehyde => 4-Aminobutanoate. 4-Aminobutyraldehyde + NAD+ + H2O <=> 4-Aminobutanoate + NADH + H+ (R02549, EC 1.2.1.19, 1.2.1.3). Catalysed by aldehyde dehydrogenase (NAD+): BTHA_2101, BTHA_3032; aminobutyraldehyde dehydrogenase: prr (BTHA_5382).
- Putrescine => N-Acetylputrescine. Acetyl-CoA + Putrescine <=> CoA + N-Acetylputrescine (R01154, EC 2.3.1.57). Catalysed by diamine N-acetyltransferase: speG (BTHA_308).
- Putrescine => 4-Aminobutyraldehyde. Putrescine + Pyruvate <=> 4-Aminobutyraldehyde + L-Alanine (R08714, EC 2.6.1.113). Catalysed by putrescine---pyruvate transaminase: BTHA_1626, BTHA_3658, BTHA_5512.
- Creatinine => N-Methylhydantoin. Creatinine + H2O <=> N-Methylhydantoin + Ammonia (R02922, EC 3.5.4.21). Catalysed by cytosine/creatinine deaminase: BTHA_3555.
- L-Glutamate 5-semialdehyde => L-Glutamate. L-Glutamate 5-semialdehyde + NAD+ + H2O <=> L-Glutamate + NADH + H+ (R00245, EC 1.2.1.88). Catalysed by RHH-type transcriptional regulator, proline utilization regulon repressor / proline dehydrogenase / delta 1-pyrroline-5-carboxylate dehydrogenase: BTHA_372.
- (S)-1-Pyrroline-5-carboxylate => L-Glutamate. (S)-1-Pyrroline-5-carboxylate + NAD+ + 2 H2O <=> L-Glutamate + NADH + H+ (R00707, EC 1.2.1.88). Catalysed by RHH-type transcriptional regulator, proline utilization regulon repressor / proline dehydrogenase / delta 1-pyrroline-5-carboxylate dehydrogenase: BTHA_372.
- L-1-Pyrroline-3-hydroxy-5-carboxylate => Hydroxyproline. Hydroxyproline + NAD+ <=> L-1-Pyrroline-3-hydroxy-5-carboxylate + NADH + H+ (R03291, EC 1.5.1.2). Catalysed by pyrroline-5-carboxylate reductase: proC.
- L-1-Pyrroline-3-hydroxy-5-carboxylate => Hydroxyproline. Hydroxyproline + NADP+ <=> L-1-Pyrroline-3-hydroxy-5-carboxylate + NADPH + H+ (R03293, EC 1.5.1.2). Catalysed by pyrroline-5-carboxylate reductase: proC.
- L-4-Hydroxyglutamate semialdehyde => L-erythro-4-Hydroxyglutamate. L-erythro-4-Hydroxyglutamate + NADH + H+ <=> L-4-Hydroxyglutamate semialdehyde + NAD+ + H2O (R05051, EC 1.2.1.88). Catalysed by RHH-type transcriptional regulator, proline utilization regulon repressor / proline dehydrogenase / delta 1-pyrroline-5-carboxylate dehydrogenase: BTHA_372.
- L-erythro-4-Hydroxyglutamate => (4R)-4-Hydroxy-2-oxoglutarate. D-Aspartate + (4R)-4-Hydroxy-2-oxoglutarate <=> Oxaloacetate + L-erythro-4-Hydroxyglutamate (R05053, EC 2.6.1.21). Catalysed by D-alanine transaminase: BTHA_52.
- L-1-Pyrroline-3-hydroxy-5-carboxylate => L-erythro-4-Hydroxyglutamate. L-1-Pyrroline-3-hydroxy-5-carboxylate + NAD+ + 2 H2O <=> L-erythro-4-Hydroxyglutamate + NADH + H+ (R04444, EC 1.2.1.88). Catalysed by RHH-type transcriptional regulator, proline utilization regulon repressor / proline dehydrogenase / delta 1-pyrroline-5-carboxylate dehydrogenase: BTHA_372.
- L-1-Pyrroline-3-hydroxy-5-carboxylate => L-erythro-4-Hydroxyglutamate. L-1-Pyrroline-3-hydroxy-5-carboxylate + NADP+ + 2 H2O <=> L-erythro-4-Hydroxyglutamate + NADPH + H+ (R04445, EC 1.2.1.88). Catalysed by RHH-type transcriptional regulator, proline utilization regulon repressor / proline dehydrogenase / delta 1-pyrroline-5-carboxylate dehydrogenase: BTHA_372.
- 1-Pyrroline-2-carboxylate => L-Proline. L-Proline + NAD+ <=> 1-Pyrroline-2-carboxylate + NADH + H+ (R01246, EC 1.5.1.1). Catalysed by 1-piperideine-2-carboxylate/1-pyrroline-2-carboxylate reductase [NAD(P)H]: BTHA_3733.
- 1-Pyrroline-2-carboxylate => L-Proline. L-Proline + NADP+ <=> 1-Pyrroline-2-carboxylate + NADPH + H+ (R01249, EC 1.5.1.1). Catalysed by 1-piperideine-2-carboxylate/1-pyrroline-2-carboxylate reductase [NAD(P)H]: BTHA_3733.
- Peptide => L-Proline. Peptide + H2O <=> L-Proline + Peptide (R00135, EC 3.4.11.5). Catalysed by proline iminopeptidase: pip (BTHA_5277).

## Modules complete in this genome
- Proline biosynthesis, glutamate => proline (M00015)
- Arginine succinyltransferase pathway, arginine => glutamate (M00879)
- Proline degradation, proline => glutamate (M00970)
